Cardiolipin Biosynthesis CL(18:2(9Z,12Z)/16:1(9Z)/20:2(11Z,14Z)/18:4(6Z,9Z,12Z,15Z)) (SMP0657023)

Organism: Rattus norvegicus
Category: Metabolite Pathway / Metabolic
Propagated by homology from SMP021

Summary
Cardiolipin (CL) is an important component of the inner mitochondrial membrane where it constitutes about 20% of the total lipid composition. It is essential for the optimal function of numerous enzymes that are involved in mitochondrial energy metabolism (Wikipedia). Cardiolipin biosynthesis occurs mainly in the mitochondria, but there also exists an alternative synthesis route for CDP-diacylglycerol that takes place in the endoplasmic reticulum. This second route may supplement this pathway. All membrane-localized enzymes are coloured dark green in the image. First, dihydroxyacetone phosphate (or glycerone phosphate) from glycolysis is used by the cytosolic enzyme glycerol-3-phosphate dehydrogenase [NAD(+)] to synthesize sn-glycerol 3-phosphate. Second, the mitochondrial outer membrane enzyme glycerol-3-phosphate acyltransferase esterifies an acyl-group to the sn-1 position of sn-glycerol 3-phosphate to form 1-acyl-sn-glycerol 3-phosphate (lysophosphatidic acid or LPA). Third, the enzyme 1-acyl-sn-glycerol-3-phosphate acyltransferase converts LPA into phosphatidic acid (PA or 1,2-diacyl-sn-glycerol 3-phosphate) by esterifying an acyl-group to the sn-2 position of the glycerol backbone. PA is then transferred to the inner mitochondrial membrane to continue cardiolipin synthesis. Fourth, magnesium-dependent phosphatidate cytidylyltransferase catalyzes the conversion of PA into CDP-diacylglycerol. Fifth, CDP-diacylglycerol--glycerol-3-phosphate 3-phosphatidyltransferase synthesizes phosphatidylglycerophosphate (PGP). Sixth, phosphatidylglycerophosphatase and protein-tyrosine phosphatase dephosphorylates PGP to form phosphatidylglycerol (PG). Last, cardiolipin synthase catalyzes the synthesis of cardiolipin by transferring a phosphatidyl group from a second CDP-diacylglycerol to PG. It requires a divalent metal cation cofactor.

References
PMID 15057822, PMID 22673903, PMID 15489334, PMID 15632090